The Consensus Genome-Scale Metabolic Model of Yeast (hongzhonglu/digital_cell_course): Transport [c, n]
Organism: Saccharomyces cerevisiae S288C
49 reactions.

1. 1D-myo-inositol 1,3,4,5,6-pentakisphosphate diffusion (r_1560)
   myo-inositol 1,3,4,5,6-pentakisphosphate [cytoplasm] <=> myo-inositol 1,3,4,5,6-pentakisphosphate [nucleus]

2. 2-oxoglutarate transport (r_1587)
   2-oxoglutarate [cytoplasm] <=> 2-oxoglutarate [nucleus]

3. acetate transport (r_1635)
   acetate [cytoplasm] <=> acetate [nucleus]

4. acetyl-CoA transport (r_1637)
   acetyl-CoA [cytoplasm] <=> acetyl-CoA [nucleus]

5. ADP transport (r_1644)
   ADP [cytoplasm] <=> ADP [nucleus]

6. AMP transport (r_1656)
   AMP [nucleus] <=> AMP [cytoplasm]

7. ATP diffusion (r_1660)
   ATP [cytoplasm] <=> ATP [nucleus]

8. bicarbonate transport (r_1669)
   bicarbonate [cytoplasm] <=> bicarbonate [nucleus]

9. CDP transport (r_1675)
   CDP [cytoplasm] <=> CDP [nucleus]

10. CO2 transport (r_1694)
   CO2 [nucleus] <=> CO2 [cytoplasm]

11. coenzyme A transport (r_1699)
   CoA [cytoplasm] <=> CoA [nucleus]

12. dADP transport (r_1720)
   dADP [cytoplasm] <=> dADP [nucleus]

13. dCDP transport (r_1721)
   dCDP [cytoplasm] <=> dCDP [nucleus]

14. deamino-NAD+ diffusion (r_1726)
   deamido-NAD(+) [cytoplasm] <=> deamido-NAD(+) [nucleus]

15. dGDP transport (r_1737)
   dGDP [cytoplasm] <=> dGDP [nucleus]

16. dUDP diffusion (r_1751)
   dUDP [cytoplasm] <=> dUDP [nucleus]

17. dUMP transport (r_1752)
   dUMP [cytoplasm] <=> dUMP [nucleus]

18. GDP transport (r_1802)
   GDP [cytoplasm] <=> GDP [nucleus]

19. H+ diffusion (r_1829)
   H+ [cytoplasm] <=> H+ [nucleus]

20. hydrogen peroxide transport (r_1839)
   hydrogen peroxide [cytoplasm] <=> hydrogen peroxide [nucleus]

21. inositol hexakisphosphate transport (r_1849)
   myo-inositol hexakisphosphate [cytoplasm] <=> myo-inositol hexakisphosphate [nucleus]

22. L-glutamate transport (r_1890)
   L-glutamate [cytoplasm] <=> L-glutamate [nucleus]

23. L-glutamine transport (r_1892)
   L-glutamine [cytoplasm] <=> L-glutamine [nucleus]

24. nicotinamide diffusion (r_1966)
   nicotinamide [cytoplasm] <=> nicotinamide [nucleus]

25. NMN transport (r_1970)
   NMN [cytoplasm] <=> NMN [nucleus]

26. UMP transport (r_2089)
   UMP [cytoplasm] <=> UMP [nucleus]

27. water diffusion (r_2097)
   H2O [cytoplasm] <=> H2O [nucleus]

28. 1-phosphatidyl-1D-myo-inositol 4,5-bisphosphate (1-16:0, 2-16:1) transport, nucleus-cytoplasm (r_3632)
   1-phosphatidyl-1D-myo-inositol 4,5-bisphosphate (1-16:0, 2-16:1) [nucleus] <=> 1-phosphatidyl-1D-myo-inositol 4,5-bisphosphate (1-16:0, 2-16:1) [cytoplasm]

29. 1-phosphatidyl-1D-myo-inositol 4,5-bisphosphate (1-16:1, 2-16:1) transport, nucleus-cytoplasm (r_3633)
   1-phosphatidyl-1D-myo-inositol 4,5-bisphosphate (1-16:1, 2-16:1) [nucleus] <=> 1-phosphatidyl-1D-myo-inositol 4,5-bisphosphate (1-16:1, 2-16:1) [cytoplasm]

30. 1-phosphatidyl-1D-myo-inositol 4,5-bisphosphate (1-18:0, 2-16:1) transport, nucleus-cytoplasm (r_3634)
   1-phosphatidyl-1D-myo-inositol 4,5-bisphosphate (1-18:0, 2-16:1) [nucleus] <=> 1-phosphatidyl-1D-myo-inositol 4,5-bisphosphate (1-18:0, 2-16:1) [cytoplasm]

31. 1-phosphatidyl-1D-myo-inositol 4,5-bisphosphate (1-18:1, 2-16:1) transport, nucleus-cytoplasm (r_3635)
   1-phosphatidyl-1D-myo-inositol 4,5-bisphosphate (1-18:1, 2-16:1) [nucleus] <=> 1-phosphatidyl-1D-myo-inositol 4,5-bisphosphate (1-18:1, 2-16:1) [cytoplasm]

32. 1-phosphatidyl-1D-myo-inositol 4,5-bisphosphate (1-16:0, 2-18:1) transport, nucleus-cytoplasm (r_3636)
   1-phosphatidyl-1D-myo-inositol 4,5-bisphosphate (1-16:0, 2-18:1) [nucleus] <=> 1-phosphatidyl-1D-myo-inositol 4,5-bisphosphate (1-16:0, 2-18:1) [cytoplasm]

33. 1-phosphatidyl-1D-myo-inositol 4,5-bisphosphate (1-16:1, 2-18:1) transport, nucleus-cytoplasm (r_3637)
   1-phosphatidyl-1D-myo-inositol 4,5-bisphosphate (1-16:1, 2-18:1) [nucleus] <=> 1-phosphatidyl-1D-myo-inositol 4,5-bisphosphate (1-16:1, 2-18:1) [cytoplasm]

34. 1-phosphatidyl-1D-myo-inositol 4,5-bisphosphate (1-18:0, 2-18:1) transport, nucleus-cytoplasm (r_3638)
   1-phosphatidyl-1D-myo-inositol 4,5-bisphosphate (1-18:0, 2-18:1) [nucleus] <=> 1-phosphatidyl-1D-myo-inositol 4,5-bisphosphate (1-18:0, 2-18:1) [cytoplasm]

35. 1-phosphatidyl-1D-myo-inositol 4,5-bisphosphate (1-18:1, 2-18:1) transport, nucleus-cytoplasm (r_3639)
   1-phosphatidyl-1D-myo-inositol 4,5-bisphosphate (1-18:1, 2-18:1) [nucleus] <=> 1-phosphatidyl-1D-myo-inositol 4,5-bisphosphate (1-18:1, 2-18:1) [cytoplasm]

36. diglyceride (1-16:0, 2-16:1) transport, nucleus-cytoplasm (r_3640)
   diglyceride (1-16:0, 2-16:1) [nucleus] <=> diglyceride (1-16:0, 2-16:1) [cytoplasm]

37. diglyceride (1-16:1, 2-16:1) transport, nucleus-cytoplasm (r_3641)
   diglyceride (1-16:1, 2-16:1) [nucleus] <=> diglyceride (1-16:1, 2-16:1) [cytoplasm]

38. diglyceride (1-18:0, 2-16:1) transport, nucleus-cytoplasm (r_3642)
   diglyceride (1-18:0, 2-16:1) [nucleus] <=> diglyceride (1-18:0, 2-16:1) [cytoplasm]

39. diglyceride (1-18:1, 2-16:1) transport, nucleus-cytoplasm (r_3643)
   diglyceride (1-18:1, 2-16:1) [nucleus] <=> diglyceride (1-18:1, 2-16:1) [cytoplasm]

40. diglyceride (1-16:0, 2-18:1) transport, nucleus-cytoplasm (r_3644)
   diglyceride (1-16:0, 2-18:1) [nucleus] <=> diglyceride (1-16:0, 2-18:1) [cytoplasm]

41. diglyceride (1-16:1, 2-18:1) transport, nucleus-cytoplasm (r_3645)
   diglyceride (1-16:1, 2-18:1) [nucleus] <=> diglyceride (1-16:1, 2-18:1) [cytoplasm]

42. diglyceride (1-18:0, 2-18:1) transport, nucleus-cytoplasm (r_3646)
   diglyceride (1-18:0, 2-18:1) [nucleus] <=> diglyceride (1-18:0, 2-18:1) [cytoplasm]

43. diglyceride (1-18:1, 2-18:1) transport, nucleus-cytoplasm (r_3647)
   diglyceride (1-18:1, 2-18:1) [nucleus] <=> diglyceride (1-18:1, 2-18:1) [cytoplasm]

44. ADP-ribose transport (r_4603)
   ADP-ribose [cytoplasm] <=> ADP-ribose [nucleus]
   Note: added after Gapfilling (PR #185); unknown transporter

45. UDP transport (r_4610)
   UDP [cytoplasm] <=> UDP [nucleus]
   Note: added after Gapfilling (PR #185); unknown transporter

46. TRX1 disulphide transport (r_4612)
   TRX1 disulphide [cytoplasm] <=> TRX1 disulphide [nucleus]
   Note: added after Gapfilling (PR #185); seed:rxn13406; unknown transporter

47. (R)-acetoin transport (r_4614)
   (R)-acetoin [cytoplasm] + H+ [cytoplasm] <=> H+ [nucleus] + (R)-acetoin [nucleus]
   Note: added after Gapfilling (PR #185); unknown transporter

48. S-adenosyl-L-methionine transport (r_4617)
   S-adenosyl-L-methionine [cytoplasm] <=> S-adenosyl-L-methionine [nucleus]
   Note: added after Gapfilling (PR #185); seed:rxn09784;unknown transporter

49. polyphosphate transport, c-n (r_4746)
   H+ [cytoplasm] + polyphosphate [cytoplasm] <=> H+ [nucleus] + polyphosphate [nucleus]
   Note: Volatile esters and polyphosphate curation (PR #337)